P3_B5 (Mvgnu/glyclact): Fructose and mannose metabolism
Organism: an organism or community that the file does not name
4 reactions and 3 genes.
The model file names no subsystems; reactions are grouped by the subsystem or pathway that their identifiers have in BiGG, VMH, KEGG or MetaCyc, so a group may be only a fragment of its pathway.

- ATP + D-Galactose => ADP + D-Galactose 6-phosphate + H+ in the cytosol. A6PAG, encoded by LMKPPEFF_02836.
- ATP + Beta D-Galactose => ADP + D-Galactose 6-phosphate + H+ in the cytosol. A6PAG2, encoded by LMKPPEFF_02836.
- D-Fructose 1-phosphate <=> Dihydroxyacetone phosphate + D-Glyceraldehyde in the cytosol. D Fructose 1 phosphate D glyceraldehyde 3 phosphate lyase (EC 4.1.2.13), encoded by LMKPPEFF_05495.
- GTP + H+ + D-Mannose 1-phosphate => GDP-D-mannose + Diphosphate in the cytosol. Mannose 1 phosphate guanylyltransferase (EC 2.7.7.13), encoded by LMKPPEFF_00252.